Alternate Carbon Metabolism in an organism or community that the file does not name
Subsystem of ModelinRefCondition_C04051 (SystemsBioinformatics/cbmpy), a genome-scale metabolic model of an organism or community that the file does not name. It holds 19 reactions.
The model file names no subsystems; reactions are grouped by the subsystem or pathway that their identifiers have in BiGG, VMH, KEGG or MetaCyc, so a group may be only a fragment of its pathway.

reaction | equation | compartment | EC | gene rule | PMID
UGLT: UDPglucose--hexose-1-phosphate uridylyltransferase | alpha-D-Galactose 1-phosphate + UDPglucose ⇌ UDPgalactose + D-Glucose 1-phosphate | cytosol | 2.7.7.12 | - | -
PGMT: phosphoglucomutase | D-Glucose 1-phosphate ⇌ D-Glucose 6-phosphate | cytosol | 5.4.2.2, 5.4.2.5, 5.4.2.8 | - | -
UDPG4E: UDPglucose 4-epimerase | UDPglucose ⇌ UDPgalactose | cytosol | 5.1.3.2 | - | -
LCARS: lacaldehyde reductase (S-propane-1,2-diol forming) | H+ + Nicotinamide adenine dinucleotide - reduced + L-Lactaldehyde ⇌ Nicotinamide adenine dinucleotide + (S)-Propane-1,2-diol | cytosol | 1.1.1.77 | - | -
HEX7: D-fructokinase // D-fructose(D-mannose)kinase // fructokinase // fructokinase (phosphorylating) | ATP + D-Fructose → ADP + H+ + D-Fructose 6-phosphate | cytosol | 2.7.1.1, 2.7.1.4 | - | -
MAN6PI: mannose-6-phosphate isomerase | D-Mannose 6-phosphate ⇌ D-Fructose 6-phosphate | cytosol | 5.3.1.8 | - | -
PPM: phosphopentomutase | alpha-D-Ribose 1-phosphate ⇌ alpha-D-Ribose 5-phosphate | cytosol | 5.4.2, 5.4.2.2, 5.4.2.7 | - | -
PGLYCP: Phosphoglycolate phosphatase | H2O + 2-Phosphoglycolate → Phosphate + Glycolate | cytosol | 3.1.3.18 | - | -
PMANM: phosphomannomutase | D-Mannose 1-phosphate ⇌ D-Mannose 6-phosphate | cytosol | 5.4.2.8 | - | -
DRBK: Deoxyribokinase | ATP + Deoxyribose → ADP + H+ + 2-Deoxy-D-ribose 5-phosphate | cytosol | 2.7.1.15 | - | -
DRPA: deoxyribose-phosphate aldolase | 2-Deoxy-D-ribose 5-phosphate → Acetaldehyde + Glyceraldehyde 3-phosphate | cytosol | 4.1.2.4 | - | -
ALCD19: alcohol dehydrogenase (glycerol) | H+ + Nicotinamide adenine dinucleotide - reduced + D-Glyceraldehyde ⇌ Nicotinamide adenine dinucleotide + Glycerol | cytosol | 1.1.1.21, 1.1.1.72 | - | -
GLYCDx: Glycerol dehydrogenase | Nicotinamide adenine dinucleotide + Glycerol → H+ + Nicotinamide adenine dinucleotide - reduced + Dihydroxyacetone | cytosol | 1.1.1.6 | - | -
GLYK: glycerol kinase | ATP + Glycerol → ADP + H+ + Glycerol 3-phosphate | cytosol | 2.7.1.30 | - | -
G3PD2: glycerol-3-phosphate dehydrogenase (NAD) | Nicotinamide adenine dinucleotide + Glycerol 3-phosphate ⇌ H+ + Nicotinamide adenine dinucleotide - reduced + Dihydroxyacetone phosphate | cytosol | 1.1.1.94 | - | -
PFK_2: Phosphofructokinase (2) | ATP + D-Tagatose 6-phosphate → ADP + H+ + D-Tagatose 1,6-biphosphate | cytosol | 2.7.1.11, 2.7.1.144, 2.7.1.56 | - | -
CYTDH: Cytidine hydrolase | H2O + Cytidine → Cytosine + D-Ribose | cytosol | 3.2.2.3, 3.2.2.8 | - | -
RBK: ribokinase | ATP + D-Ribose → ADP + H+ + alpha-D-Ribose 5-phosphate | cytosol | 2.7.1.15 | - | -
TRSARr: tartronate semialdehyde reductase | H+ + Nicotinamide adenine dinucleotide - reduced + 2-Hydroxy-3-oxopropanoate ⇌ Nicotinamide adenine dinucleotide + (R)-Glycerate | cytosol | 1.1.1, 1.1.1.60 | - | -